Cardiolipin Biosynthesis CL(20:4(5Z,8Z,11Z,14Z)/16:1(9Z)/16:0/22:5(4Z,7Z,10Z,13Z,16Z)) (SMP0236397)

Organism: Homo sapiens
Category: Metabolite Pathway / Metabolic

Description
Cardiolipin (CL) is an important component of the inner mitochondrial membrane where it constitutes about 20% of the total lipid composition. It is essential for the optimal function of numerous enzymes that are involved in mitochondrial energy metabolism (Wikipedia). Cardiolipin biosynthesis occurs mainly in the mitochondria, but there also exists an alternative synthesis route for CDP-diacylglycerol that takes place in the endoplasmic reticulum. This second route may supplement this pathway. All membrane-localized enzymes are coloured dark green in the image. First, dihydroxyacetone phosphate (or glycerone phosphate) from glycolysis is used by the cytosolic enzyme glycerol-3-phosphate dehydrogenase [NAD(+)] to synthesize sn-glycerol 3-phosphate. Second, the mitochondrial outer membrane enzyme glycerol-3-phosphate acyltransferase esterifies an acyl-group to the sn-1 position of sn-glycerol 3-phosphate to form 1-acyl-sn-glycerol 3-phosphate (lysophosphatidic acid or LPA). Third, the enzyme 1-acyl-sn-glycerol-3-phosphate acyltransferase converts LPA into phosphatidic acid (PA or 1,2-diacyl-sn-glycerol 3-phosphate) by esterifying an acyl-group to the sn-2 position of the glycerol backbone. PA is then transferred to the inner mitochondrial membrane to continue cardiolipin synthesis. Fourth, magnesium-dependent phosphatidate cytidylyltransferase catalyzes the conversion of PA into CDP-diacylglycerol. Fifth, CDP-diacylglycerol--glycerol-3-phosphate 3-phosphatidyltransferase synthesizes phosphatidylglycerophosphate (PGP). Sixth, phosphatidylglycerophosphatase and protein-tyrosine phosphatase dephosphorylates PGP to form phosphatidylglycerol (PG). Last, cardiolipin synthase catalyzes the synthesis of cardiolipin by transferring a phosphatidyl group from a second CDP-diacylglycerol to PG. It requires a divalent metal cation cofactor.

Proteins
Glycerol-3-phosphate dehydrogenase [NAD(+)], cytoplasmic (GPD1, P21695); 1-Acyl-sn-glycerol-3-phosphate acyltransferase epsilon (AGPAT5, Q9NUQ2); Phosphatidate cytidylyltransferase 2 (CDS2, O95674); CDP-diacylglycerol--glycerol-3-phosphate 3-phosphatidyltransferase, mitochondrial (PGS1, Q32NB8); Phosphatidylglycerophosphatase and protein-tyrosine phosphatase 1 (PTPMT1, Q8WUK0); Cardiolipin synthase (CRLS1, Q9UJA2); Glycerol-3-phosphate acyltransferase

Genes in the diagram
GPAM

Metabolites
Arachidonyl-CoA; CDP-DG(16:0/22:5(4Z,7Z,10Z,13Z,16Z)); CDP-DG(20:4(5Z,8Z,11Z,14Z)/16:1(9Z)); Coenzyme A; Cytidine monophosphate; Cytidine triphosphate; Dihydroxyacetone phosphate; Glycerol 3-phosphate; Hydrogen Ion; LysoPA(20:4(5Z,8Z,11Z,14Z)/0:0); NAD; NADH; PA(20:4(5Z,8Z,11Z,14Z)/16:1(9Z)); Palmitoleyl-CoA; PG(16:0/16:0); PGP(20:4(5Z,8Z,11Z,14Z)/16:1(9Z)); Phosphate; Pyrophosphate; Water

Reactions among these elements
1. Dihydroxyacetone phosphate + NADH => Glycerol 3-phosphate + NAD; catalyst: Glycerol-3-phosphate dehydrogenase [NAD(+)], cytoplasmic (GPD1)
2. Arachidonyl-CoA + Glycerol 3-phosphate => Coenzyme A + LysoPA(20:4(5Z,8Z,11Z,14Z)/0:0); catalyst: Glycerol-3-phosphate acyltransferase (GPAM)
3. LysoPA(20:4(5Z,8Z,11Z,14Z)/0:0) + Palmitoleyl-CoA => PA(20:4(5Z,8Z,11Z,14Z)/16:1(9Z)) + Coenzyme A; catalyst: 1-Acyl-sn-glycerol-3-phosphate acyltransferase epsilon (AGPAT5)
4. Cytidine triphosphate + PA(20:4(5Z,8Z,11Z,14Z)/16:1(9Z)) => Pyrophosphate + CDP-DG(20:4(5Z,8Z,11Z,14Z)/16:1(9Z)); catalyst: Phosphatidate cytidylyltransferase 2 (CDS2)
5. CDP-DG(20:4(5Z,8Z,11Z,14Z)/16:1(9Z)) + Glycerol 3-phosphate => PGP(20:4(5Z,8Z,11Z,14Z)/16:1(9Z)) + Cytidine monophosphate; catalyst: CDP-diacylglycerol--glycerol-3-phosphate 3-phosphatidyltransferase, mitochondrial (PGS1)

References
PMID 16678169, PMID 21173190, PMID 22409430, PMID 18238778, PMID 16460752, PMID 24549054, PMID 7772607, PMID 14702039, PMID 17974005